Purine and Pyrimidine Biosynthesis in Bacillus subtilis subsp. subtilis str. 168
Subsystem of eh2_transposed_filled_constrained (YahyaFarooqi/AntiGEM), a genome-scale metabolic model of Bacillus subtilis subsp. subtilis str. 168. It holds 17 reactions and 16 genes.
The model file names no subsystems; reactions are grouped by the subsystem or pathway that their identifiers have in BiGG, VMH, KEGG or MetaCyc, so a group may be only a fragment of its pathway.

1. Aspartate carbamoyltransferase (ASPCT), EC 2.1.3.2
   L-Aspartate + Carbamoyl phosphate => N-Carbamoyl-L-aspartate + H+ + Phosphate  (cytosol)
   Genes: pyrB

2. Dihydroorotase (DHORTS), EC 3.5.2.3
   (S)-Dihydroorotate + H2O <=> N-Carbamoyl-L-aspartate + H+  (cytosol)
   Genes: pyrC

3. Dihydoorotic acid dehydrogenase  irreversible (DHORDi), EC 1.3.99.11
   (S)-Dihydroorotate + O2 <=> Hydrogen peroxide + Orotate  (cytosol)
   Genes: pyrK and pyrD

4. Orotate phosphoribosyltransferase (ORPT), EC 2.4.2.10
   Orotidine 5'-phosphate + Diphosphate <=> Orotate + 5-Phospho-alpha-D-ribose 1-diphosphate  (cytosol)
   Genes: pyrE

5. Glutamine phosphoribosyldiphosphate amidotransferase (GLUPRT), EC 2.4.2.14
   L-Glutamine + H2O + 5-Phospho-alpha-D-ribose 1-diphosphate => L-Glutamate + Diphosphate + 5-Phospho-beta-D-ribosylamine  (cytosol)
   Genes: purF

6. Phosphoribosylglycinamide synthase (PRAGSr), EC 6.3.4.13
   ATP + Glycine + 5-Phospho-beta-D-ribosylamine => ADP + N1-(5-Phospho-D-ribosyl)glycinamide + H+ + Phosphate  (cytosol)
   Genes: purD

7. Phosphoribosylglycinamide formyltransferase (GARFT), EC 2.1.2.2
   10-Formyltetrahydrofolate + N1-(5-Phospho-D-ribosyl)glycinamide => N2-Formyl-N1-(5-phospho-D-ribosyl)glycinamide + H+ + 5,6,7,8-Tetrahydrofolate  (cytosol)
   Genes: purN

8. Phosphoribosylaminoimidazolecarboxamide formyltransferase (AICART), EC 2.1.2.3
   10-Formyltetrahydrofolate + 5-Amino-1-(5-Phospho-D-ribosyl)imidazole-4-carboxamide <=> 5-Formamido-1-(5-phospho-D-ribosyl)imidazole-4-carboxamide + 5,6,7,8-Tetrahydrofolate  (cytosol)
   Genes: purH

9. IMP cyclohydrolase (IMPC), EC 2.1.2.3, 3.5.4.10
   5-Formamido-1-(5-phospho-D-ribosyl)imidazole-4-carboxamide => H2O + IMP  (cytosol)
   Genes: purH

10. Adenylosuccinate synthase (ADSS), EC 6.3.4.4
   L-Aspartate + GTP + IMP => N6-(1,2-Dicarboxyethyl)-AMP + GDP + 2 H+ + Phosphate  (cytosol)
   Genes: purA

11. Adenylsuccinate lyase (ADSL1r), EC 4.3.2.2
   N6-(1,2-Dicarboxyethyl)-AMP <=> AMP + Fumarate  (cytosol)
   Genes: purB

12. Adenylosuccinate lyase (ADSL2r), EC 4.3.2.2
   (S)-2-[5-Amino-1-(5-phospho-D-ribosyl)imidazole-4-carboxamido]succinate <=> 5-Amino-1-(5-Phospho-D-ribosyl)imidazole-4-carboxamide + Fumarate  (cytosol)
   Genes: purB

13. IMP dehydrogenase (IMPD), EC 1.1.1.205
   H2O + IMP + Nicotinamide adenine dinucleotide => H+ + Nicotinamide adenine dinucleotide - reduced + Xanthosine 5'-phosphate  (cytosol)
   Genes: guaB

14. GMP synthase (GMPS2), EC 6.3.5.2
   ATP + L-Glutamine + H2O + Xanthosine 5'-phosphate => AMP + L-Glutamate + GMP + 2 H+ + Diphosphate  (cytosol)
   Genes: guaA

15. Guanylate kinase  GMPdATP (GK2), EC 2.7.4.8
   DATP + GMP <=> DADP + GDP  (cytosol)
   Genes: gmk

16. Phosphoribosylaminoimidazolesuccinocarboxamide synthase (PRASCSi), EC 6.3.2.6
   5-amino-1-(5-phospho-D-ribosyl)imidazole-4-carboxylate + L-Aspartate + ATP <=> (S)-2-[5-Amino-1-(5-phospho-D-ribosyl)imidazole-4-carboxamido]succinate + ADP + H+ + Phosphate  (cytosol)
   Genes: purC

17. Orotidine-5'-phosphate decarboxylase (OMPDC), EC 4.1.1.23
   H+ + Orotidine 5'-phosphate => CO2 + UMP  (cytosol)
   Genes: pyrF